Transport in [Clostridium] nexile DSM 1787
Subsystem of Clostridium nexile DSM 1787 (cgj-tang/MAMBO_MCMC_run), a genome-scale metabolic model of [Clostridium] nexile DSM 1787. It holds 49 reactions and 58 genes.
The model file names no subsystems; reactions are grouped by the subsystem or pathway that their identifiers have in BiGG, VMH, KEGG or MetaCyc, so a group may be only a fragment of its pathway.

- N-acetyl-D-glucosamine [extracellular] + Phosphoenolpyruvate [cytosol] -> N-acetyl-D-glucosamine 6-phosphate(2-) [cytosol] + pyruvate [cytosol]. N-Acetyl-D-glucosamine transport via PEP:Pyr PTS (EC 2.7.1.69), encoded by 0000000.0.peg.141 [g27] and 0000000.0.peg.142 [g28] and 0000000.0.peg.3724 [g29].
- Arbutin [extracellular] + Phosphoenolpyruvate [cytosol] -> Arbutin 6-phosphate [cytosol] + pyruvate [cytosol]. arbutin transport via PEP:Pyr PTS, encoded by (0000000.0.peg.141 [g27] and 0000000.0.peg.142 [g28] and 0000000.0.peg.2521 [g84]) or (0000000.0.peg.141 [g27] and 0000000.0.peg.142 [g28] and 0000000.0.peg.2521 [g84]) or (0000000.0.peg.141 [g27] and 0000000.0.peg.142 [g28] and 0000000.0.peg.2521 [g84]) or (0000000.0.peg.141 [g27] and 0000000.0.peg.142 [g28] and 0000000.0.peg.3160 [g85] and 0000000.0.peg.3161 [g86]) or (0000000.0.peg.141 [g27] and 0000000.0.peg.142 [g28] and 0000000.0.peg.325 [g87]) or (0000000.0.peg.141 [g27] and 0000000.0.peg.142 [g28] and 0000000.0.peg.325 [g87]) or (0000000.0.peg.141 [g27] and 0000000.0.peg.142 [g28] and 0000000.0.peg.325 [g87]).
- L-arabinose [extracellular] + ATP [cytosol] + H2O [cytosol] -> ADP [cytosol] + L-arabinose [cytosol] + H+ [cytosol] + phosphate [cytosol]. L-arabinose transport via ABC system (EC 3.6.3.17), encoded by 0000000.0.peg.281 [g88] or 0000000.0.peg.3190 [g89].
- L-asparagine [extracellular] + H+ [extracellular] <-> L-asparagine [cytosol] + H+ [cytosol]. L-asparagine reversible transport via proton symport, no gene assigned.
- L-aspartate(1-) [extracellular] + H+ [extracellular] <-> L-aspartate(1-) [cytosol] + H+ [cytosol]. L-aspartate reversible transport via proton symport, no gene assigned.
- ATP [cytosol] + Cadmium [cytosol] + H2O [cytosol] -> ADP [cytosol] + Cadmium [extracellular] + H+ [cytosol] + phosphate [cytosol]. cadmium transport out via ABC system (EC 3.6.3.3, 3.6.3.46), encoded by 0000000.0.peg.1629 [g132] or 0000000.0.peg.311 [g133] or (0000000.0.peg.3583 [g134] and 0000000.0.peg.3585 [g135] and 0000000.0.peg.3586 [g136]).
- Co2+ [cytosol] <-> Co2+ [extracellular]. cobalt transport in/out via permease (no H+), encoded by 0000000.0.peg.2167 [g143].
- ATP [cytosol] + Fe2+ [extracellular] + H2O [cytosol] -> ADP [cytosol] + Fe2+ [cytosol] + H+ [cytosol] + phosphate [cytosol]. iron (II) transport via ABC system, encoded by 0000000.0.peg.1633 [g205] or 0000000.0.peg.526 [g206].
- ATP [cytosol] + Fe3+ [extracellular] + H2O [cytosol] -> ADP [cytosol] + Fe3+ [cytosol] + H+ [cytosol] + phosphate [cytosol]. iron (III) transport via ABC system (EC 3.6.3.30), no gene assigned.
- ATP [cytosol] + Ferrichrome [extracellular] + H2O [cytosol] -> ADP [cytosol] + Ferrichrome [cytosol] + H+ [cytosol] + phosphate [cytosol]. Ferrichrome transport via ABC module, encoded by 0000000.0.peg.2677 [g207] and 0000000.0.peg.2679 [g208].
- D-Fructose [extracellular] + Phosphoenolpyruvate [cytosol] -> D-Fructose 1-phosphate [cytosol] + pyruvate [cytosol]. D-fructose transport via PEP:Pyr PTS, encoded by 0000000.0.peg.141 [g27] and 0000000.0.peg.142 [g28] and 0000000.0.peg.143 [g216].
- ATP [cytosol] + D-Galactose [extracellular] + H2O [cytosol] -> ADP [cytosol] + D-Galactose [cytosol] + H+ [cytosol] + phosphate [cytosol]. D-galactose transport via ABC system (EC 3.6.3.17), encoded by 0000000.0.peg.793 [g233] and 0000000.0.peg.794 [g234] and 0000000.0.peg.798 [g235].
- ATP [cytosol] + D-glucose [extracellular] + H2O [cytosol] -> ADP [cytosol] + D-glucose [cytosol] + H+ [cytosol] + phosphate [cytosol]. D-glucose transport via ABC system (EC 3.6.3.17), encoded by 0000000.0.peg.3190 [g89].
- D-glucose [extracellular] + Phosphoenolpyruvate [cytosol] -> D-Glucose 6-phosphate [cytosol] + pyruvate [cytosol]. D-glucose transport via PEP:Pyr PTS, encoded by (0000000.0.peg.141 [g27] and 0000000.0.peg.142 [g28] and 0000000.0.peg.2177 [g246]) or 0000000.0.peg.2177 [g246].
- ATP [cytosol] + L-glutamine [extracellular] + H2O [cytosol] -> ADP [cytosol] + L-glutamine [cytosol] + H+ [cytosol] + phosphate [cytosol]. L-glutamine transport via ABC system (EC 3.6.3.21), encoded by 0000000.0.peg.814 [g253].
- L-glutamate(1-) [extracellular] + H+ [extracellular] <-> L-glutamate(1-) [cytosol] + H+ [cytosol]. L-glutamate transport via proton symport, reversible, encoded by 0000000.0.peg.2546 [g264] or 0000000.0.peg.309 [g265].
- ATP [cytosol] + glycine betaine [extracellular] + H2O [cytosol] -> ADP [cytosol] + glycine betaine [cytosol] + H+ [cytosol] + phosphate [cytosol]. Glycine betaine transport via ABC system, encoded by 0000000.0.peg.1285 [g266] or 0000000.0.peg.335 [g267].
- ATP [cytosol] + Gly-Cys [extracellular] + H2O [cytosol] -> ADP [cytosol] + Gly-Cys [cytosol] + H+ [cytosol] + phosphate [cytosol]. Gly-Cys ABC transporter, encoded by (0000000.0.peg.1163 [g70] and 0000000.0.peg.3381 [g71] and 0000000.0.peg.3385 [g72]) or 0000000.0.peg.3382 [g73].
- ATP [cytosol] + Glycyl-L-tyrosine [extracellular] + H2O [cytosol] -> ADP [cytosol] + Glycyl-L-tyrosine [cytosol] + H+ [cytosol] + phosphate [cytosol]. Glycyl-L-tyrosine transport via ABC system, encoded by (0000000.0.peg.1163 [g70] and 0000000.0.peg.3381 [g71] and 0000000.0.peg.3385 [g72]) or 0000000.0.peg.3382 [g73].
- H+ [extracellular] + L-histidine [extracellular] <-> H+ [cytosol] + L-histidine [cytosol]. L-histidine reversible transport via proton symport, no gene assigned.
- H+ [extracellular] + L-isoleucine [extracellular] <-> H+ [cytosol] + L-isoleucine [cytosol]. L-isoleucine reversible transport via proton symport, encoded by 0000000.0.peg.2375 [g306] or 0000000.0.peg.257 [g307].
- H+ [extracellular] + L-leucine [extracellular] <-> H+ [cytosol] + L-leucine [cytosol]. L-leucine reversible transport via proton symport, encoded by 0000000.0.peg.2375 [g306] or 0000000.0.peg.257 [g307].
- H+ [extracellular] + L-lysinium(1+) [cytosol] <-> H+ [cytosol] + L-lysinium(1+) [extracellular]. L-lysine transport out via proton antiport reversible, encoded by 0000000.0.peg.3043 [g339].
- ATP [cytosol] + H2O [cytosol] + Maltohexaose [extracellular] -> ADP [cytosol] + H+ [cytosol] + Maltohexaose [cytosol] + phosphate [cytosol]. maltohexaose transport via ABC system, encoded by 0000000.0.peg.891 [g340] and 0000000.0.peg.892 [g341] and 0000000.0.peg.893 [g342].
- ATP [cytosol] + H2O [cytosol] + maltotriose [extracellular] -> ADP [cytosol] + H+ [cytosol] + maltotriose [cytosol] + phosphate [cytosol]. Maltotriose transport via ABC system (EC 3.6.3), encoded by 0000000.0.peg.891 [g340] and 0000000.0.peg.892 [g341] and 0000000.0.peg.893 [g342].
- ATP [cytosol] + H2O [cytosol] + Maltose [extracellular] -> ADP [cytosol] + H+ [cytosol] + Maltose [cytosol] + phosphate [cytosol]. maltose transport via ABC system (EC 3.6.3.19), encoded by 0000000.0.peg.3190 [g89] or (0000000.0.peg.891 [g340] and 0000000.0.peg.892 [g341] and 0000000.0.peg.893 [g342]).
- ATP [cytosol] + H2O [cytosol] + mannotriose (beta-1,4) [extracellular] -> ADP [cytosol] + H+ [cytosol] + mannotriose (beta-1,4) [cytosol] + phosphate [cytosol]. mannotriose transport via ABC transporter, no gene assigned.
- D-Mannose [extracellular] + Phosphoenolpyruvate [cytosol] -> D-Mannose 6-phosphate [cytosol] + pyruvate [cytosol]. D-mannose transport via PEP:Pyr PTS, encoded by 0000000.0.peg.141 [g27] and 0000000.0.peg.142 [g28] and 0000000.0.peg.650 [g343] and 0000000.0.peg.651 [g344].
- ATP [cytosol] + H2O [cytosol] + Mn2+ [extracellular] -> ADP [cytosol] + H+ [cytosol] + Mn2+ [cytosol] + phosphate [cytosol]. manganese transport via ABC system (EC 3.6.3.35), no gene assigned.
- Nitrite [cytosol] + Nitrate [extracellular] -> Nitrite [extracellular] + Nitrate [cytosol]. nitrate transport in via nitrite antiport, no gene assigned.
- H+ [extracellular] + L-phenylalanine [extracellular] <-> H+ [cytosol] + L-phenylalanine [cytosol]. L-phenylalanine reversible transport via proton symport, no gene assigned.
- ATP [cytosol] + H2O [cytosol] + phosphate [extracellular] -> ADP [cytosol] + H+ [cytosol] + 2 phosphate [cytosol]. phosphate transport via ABC system (EC 3.6.3.27), encoded by 0000000.0.peg.3256 [g414] and 0000000.0.peg.3257 [g415] and 0000000.0.peg.3258 [g416] and 0000000.0.peg.3259 [g417].
- ATP [cytosol] + H2O [cytosol] + L-proline [extracellular] -> ADP [cytosol] + H+ [cytosol] + phosphate [cytosol] + L-proline [cytosol]. L-proline transport via ABC system, encoded by 0000000.0.peg.1285 [g266] or 0000000.0.peg.335 [g267].
- ATP [cytosol] + H2O [cytosol] + Putrescine [extracellular] -> ADP [cytosol] + H+ [cytosol] + phosphate [cytosol] + Putrescine [cytosol]. Putrescine-ABC transport (EC 3.6.3.31), encoded by (0000000.0.peg.1811 [g450] and 0000000.0.peg.2350 [g451] and 0000000.0.peg.2351 [g452]) or (0000000.0.peg.2349 [g453] and 0000000.0.peg.2350 [g451] and 0000000.0.peg.2351 [g452]).
- ATP [cytosol] + H2O [cytosol] + D-ribose [extracellular] -> ADP [cytosol] + H+ [cytosol] + phosphate [cytosol] + D-ribose [cytosol]. D-ribose transport via ABC system (EC 3.6.3.17), encoded by 0000000.0.peg.495 [g190].
- Phosphoenolpyruvate [cytosol] + Salicin [extracellular] -> pyruvate [cytosol] + Salicin 6-phosphate [cytosol]. salicin transport via PEP:Pyr PTS, encoded by (0000000.0.peg.141 [g27] and 0000000.0.peg.142 [g28] and 0000000.0.peg.2521 [g84]) or (0000000.0.peg.141 [g27] and 0000000.0.peg.142 [g28] and 0000000.0.peg.2521 [g84]) or (0000000.0.peg.141 [g27] and 0000000.0.peg.142 [g28] and 0000000.0.peg.2521 [g84]) or (0000000.0.peg.141 [g27] and 0000000.0.peg.142 [g28] and 0000000.0.peg.3160 [g85] and 0000000.0.peg.3161 [g86]) or (0000000.0.peg.141 [g27] and 0000000.0.peg.142 [g28] and 0000000.0.peg.325 [g87]) or (0000000.0.peg.141 [g27] and 0000000.0.peg.142 [g28] and 0000000.0.peg.325 [g87]) or (0000000.0.peg.141 [g27] and 0000000.0.peg.142 [g28] and 0000000.0.peg.325 [g87]).
- H+ [extracellular] + L-serine [extracellular] <-> H+ [cytosol] + L-serine [cytosol]. L-serine reversible transport via proton symport, no gene assigned.
- H+ [extracellular] + sulfate [extracellular] <-> H+ [cytosol] + sulfate [cytosol]. sulfate transport in via proton symport, encoded by 0000000.0.peg.5 [g479].
- ATP [cytosol] + H2O [cytosol] + Spermidine [extracellular] -> ADP [cytosol] + H+ [cytosol] + phosphate [cytosol] + Spermidine [cytosol]. spermidine transport via ABC system (EC 3.6.3.31), encoded by (0000000.0.peg.1811 [g450] and 0000000.0.peg.2350 [g451] and 0000000.0.peg.2351 [g452]) or (0000000.0.peg.2349 [g453] and 0000000.0.peg.2350 [g451] and 0000000.0.peg.2351 [g452]).
- H+ [extracellular] + L-threonine [extracellular] <-> H+ [cytosol] + L-threonine [cytosol]. L-threonine reversible transport via proton symport, no gene assigned.
- H+ [extracellular] + L-tyrosine [extracellular] <-> H+ [cytosol] + L-tyrosine [cytosol]. L-tyrosine reversible transport via proton symport, no gene assigned.
- H+ [extracellular] + uracil [extracellular] -> H+ [cytosol] + uracil [cytosol]. uracil transport in via proton symport, no gene assigned.
- H+ [extracellular] + L-valine [extracellular] <-> H+ [cytosol] + L-valine [cytosol]. L-valine reversible transport via proton symport, encoded by 0000000.0.peg.2375 [g306] or 0000000.0.peg.257 [g307].
- H+ [extracellular] + Xanthine [extracellular] -> H+ [cytosol] + Xanthine [cytosol]. xanthine transport in via proton symport, encoded by 0000000.0.peg.319 [g526].
- ATP [cytosol] + H2O [cytosol] + Zinc [extracellular] -> ADP [cytosol] + H+ [cytosol] + phosphate [cytosol] + Zinc [cytosol]. zinc transport via ABC system (EC 3.6.3.5), encoded by 0000000.0.peg.1987 [g542] and 0000000.0.peg.1988 [g543].
- ATP [cytosol] + Cu2+ [extracellular] + H2O [cytosol] -> ADP [cytosol] + Cu2+ [cytosol] + H+ [cytosol] + phosphate [cytosol]. Copper transport via ABC system (EC 3.6.3.4), encoded by 0000000.0.peg.1629 [g132] or 0000000.0.peg.311 [g133] or (0000000.0.peg.3583 [g134] and 0000000.0.peg.3585 [g135] and 0000000.0.peg.3586 [g136]) or 0000000.0.peg.3752 [g155] or 0000000.0.peg.57 [g156].
- ATP [cytosol] + Cu2+ [cytosol] + H2O [cytosol] -> ADP [cytosol] + Cu2+ [extracellular] + H+ [cytosol] + phosphate [cytosol]. Copper export via ATPase (EC 3.6.3, 3.6.3.4), encoded by 0000000.0.peg.1629 [g132] or 0000000.0.peg.311 [g133] or (0000000.0.peg.3583 [g134] and 0000000.0.peg.3585 [g135] and 0000000.0.peg.3586 [g136]) or 0000000.0.peg.3752 [g155] or 0000000.0.peg.57 [g156].
- ATP [cytosol] + H2O [cytosol] + magnesium [extracellular] -> ADP [cytosol] + H+ [cytosol] + magnesium [cytosol] + phosphate [cytosol]. magnesium transport via ABC system (EC 3.6.3.2), no gene assigned.
- magnesium [cytosol] <-> magnesium [extracellular]. magnesium transport in/out via permease (no H+), encoded by 0000000.0.peg.1573 [g357] or 0000000.0.peg.2167 [g143] or 0000000.0.peg.2645 [g358].